One subsystem of GCA_040096145.1 (dienerlab/2026_strain_course), a genome-scale metabolic model of an organism or community that the file does not name: 19 reactions and 4 genes.

1. Adenosine ribohydrolase, EC 3.2.2.1
   H2O + Adenosine → Adenine + D-Ribose  (cytosol)
   Genes: JBBMFH010000005_1_73

2. Xanthosine ribohydrolase, EC 3.2.2.1
   H2O + Xanthosine ⇌ D-Ribose + XAN  (cytosol)
   Genes: JBBMFH010000005_1_73

3. N-D-ribosylpurine ribohydrolase, EC 3.2.2.1
   H2O + Nebularine ⇌ D-Ribose + Purine  (cytosol)
   Genes: JBBMFH010000005_1_73

4. N-D-ribosylpurine ribohydrolase, EC 3.2.2.1
   H2O + Nebularine ⇌ Purine + beta-D-Ribofuranose  (cytosol)
   Genes: JBBMFH010000005_1_73

5. Adenosine ribohydrolase, EC 3.2.2.1
   H2O + Adenosine ⇌ Adenine + beta-D-Ribofuranose  (cytosol)
   Genes: JBBMFH010000005_1_73

6. AMP:diphosphate phospho-D-ribosyltransferase, EC 2.4.2.7
   Adenine + PRPP → PPi + H+ + AMP  (cytosol)
   Genes: JBBMFH010000006_1_86 or JBBMFH010000011_1_121 or JBBMFH010000022_1_90

7. Guanosine ribohydrolase, EC 3.2.2.1
   H2O + Guanosine ⇌ Guanine + beta-D-Ribofuranose  (cytosol)
   Genes: JBBMFH010000005_1_73

8. GMP:diphosphate 5-phospho-alpha-D-ribosyltransferase, EC 2.4.2.7
   PRPP + Guanine → PPi + H+ + GMP  (cytosol)
   Genes: JBBMFH010000006_1_86 or JBBMFH010000011_1_121 or JBBMFH010000022_1_90

9. Inosine ribohydrolase, EC 3.2.2.1
   H2O + Inosine ⇌ HYXN + beta-D-Ribofuranose  (cytosol)
   Genes: JBBMFH010000005_1_73

10. IMP:diphosphate phospho-D-ribosyltransferase, EC 2.4.2.8
   PRPP + HYXN → PPi + H+ + IMP  (cytosol)
   Genes: JBBMFH010000011_1_121 or JBBMFH010000022_1_90

11. Xanthosine ribohydrolase, EC 3.2.2.1
   H2O + Xanthosine ⇌ XAN + beta-D-Ribofuranose  (cytosol)
   Genes: JBBMFH010000005_1_73

12. XMP:pyrophosphate phosphoribosyltransferase, EC 2.4.2.8
   PRPP + XAN → PPi + H+ + XMP  (cytosol)
   Genes: JBBMFH010000011_1_121 or JBBMFH010000022_1_90

13. N-Ribosylnicotinamide ribohydrolase, EC 3.2.2.1
   H2O + N-Ribosylnicotinamide → H+ + D-Ribose + Nicotinamide  (cytosol)
   Genes: JBBMFH010000005_1_73

14. Guanosine ribohydrolase, EC 3.2.2.1
   H2O + Guanosine → D-Ribose + Guanine  (cytosol)
   Genes: JBBMFH010000005_1_73

15. Inosine ribohydrolase, EC 3.2.2.1
   H2O + Inosine → D-Ribose + HYXN  (cytosol)
   Genes: JBBMFH010000005_1_73

16. 6-thioinosine 5'-monophosphate:diphosphate phospho-D-ribosyltransferase, EC 2.4.2.8
   PRPP + Mercaptopurine ⇌ PPi + 6-Thioinosine 5'-monophosphate  (cytosol)
   Genes: JBBMFH010000011_1_121 or JBBMFH010000022_1_90

17. 6-methylthiopurine 5'-monophosphate ribonucleotide:diphosphate phospho-D-ribosyltransferase, EC 2.4.2.8
   PRPP + 6-Methylmercaptopurine → PPi + 6-Methylthioinosine-5'-monophosphate  (cytosol)
   Genes: JBBMFH010000011_1_121 or JBBMFH010000022_1_90

18. 6-thioguanosine monophosphate:diphosphate phospho-D-ribosyltransferase, EC 2.4.2.8
   PRPP + Thioguanine ⇌ PPi + 6-Thioguanosine monophosphate  (cytosol)
   Genes: JBBMFH010000011_1_121 or JBBMFH010000022_1_90

19. N-ribosylnicotinamide ribohydrolase, EC 3.2.2.1
   H2O + N-Ribosylnicotinamide → H+ + Nicotinamide + beta-D-Ribofuranose  (cytosol)
   Genes: JBBMFH010000005_1_73

Subsystem: guanine and guanosine salvage II